Insect hormone biosynthesis in Ferrimonas balearica (strain DSM 9799 / CCM 4581 / PAT)
Subsystem of Path2Models BMID000000140271, a genome-scale metabolic model of Ferrimonas balearica (strain DSM 9799 / CCM 4581 / PAT). It holds 1 reaction.
The model assigns no subsystems; reactions are grouped by the KEGG pathway of their KEGG reaction, so a group may be only a fragment of its pathway. Arrows are two-way because the pipeline did not curate directions.

reaction | equation | compartment | EC | gene rule | PMID
2-trans,6-trans-farnesol:NADP+ 1-oxidoreductase | H(+) + (2E,6E)-farnesal + NADPH <=> (2E,6E)-farnesol + NADP(+) | intracellular | 1.1.1.216 | - | -